UDP-N-acetylmuramoyl-pentapeptide biosynthesis III (meso-diaminopimelate containing) in an organism or community that the file does not name
Subsystem of C_symbiosum (DriesClose/Validation-PaRMMoSaHN), a genome-scale metabolic model of an organism or community that the file does not name. It holds 8 reactions and 7 genes.

1. Phosphoenolpyruvate:UDP-N-acetyl-D-glucosamine 1-carboxyvinyl-transferase, EC 2.5.1.7
   Phosphoenolpyruvate + UDP-N-acetylglucosamine -> Phosphate + UDP-N-acetylglucosamine enolpyruvate  (cytosol)
   Genes: NOEMGP_05075 or NOEMGP_15405

2. UDP-N-acetylmuramate:NADP+ oxidoreductase, EC 1.3.1.98, 1.1.1.158
   H+ + NADH + UDP-N-acetylglucosamine enolpyruvate -> NAD + UDP-MurNAc  (cytosol)
   Genes: NOEMGP_18610

3. UDP-N-acetylmuramate:L-alanine ligase (ADP-forming), EC 6.3.2.8
   ATP + L-Alanine + UDP-MurNAc -> Phosphate + H+ + ADP + UDP-N-acetylmuramoyl-L-alanine  (cytosol)
   Genes: NOEMGP_12950

4. UDP-N-acetylmuramate:NADP+ oxidoreductase, EC 1.3.1.98, 1.1.1.158
   H+ + NADPH + UDP-N-acetylglucosamine enolpyruvate -> NADP + UDP-MurNAc  (cytosol)
   Genes: NOEMGP_18610

5. D-AlanineD-Alanine ligase (ADP-forming), EC 6.3.2.4
   ATP + 2 D-Alanine -> Phosphate + H+ + ADP + Ala-Ala  (cytosol)
   Genes: NOEMGP_17055

6. UDP-N-acetylmuramoyl-L-alanyl-D-glutamyl-L-lysine:alanyl-D-alanine ligase (ADP-forming), EC 6.3.2.10
   ATP + Ala-Ala + UDP-N-acetylmuramoyl-L-alanyl-D-glutamyl-L-lysine -> Phosphate + H+ + ADP + UDP-N-acetylmuramoyl-L-alanyl-D-glutamyl-L-lysyl-D-alanyl-D-alanine  (cytosol)
   Genes: NOEMGP_01925

7. UDP-N-acetylmuramoyl-L-alanyl-D-glutamyl-meso-2,6-diaminoheptanedioate:D-alanyl-D-alanine ligase(ADP-forming), EC 6.3.2.10
   ATP + Ala-Ala + UDP-N-acetylmuramoyl-L-alanyl-D-gamma-glutamyl-meso-2-6-diaminopimelate -> Phosphate + H+ + ADP + UDP-N-acetylmuramoyl-L-alanyl-D-glutamyl-6-carboxy-L-lysyl-D-alanyl- D-alanine  (cytosol)
   Genes: NOEMGP_01925

8. UDP-N-acetylmuramoyl-L-alanyl-D-glutamate:(L)-meso-2,6-diaminoheptanedioate gamma-ligase (ADP-forming), EC 6.3.2.13
   ATP + meso-2,6-Diaminopimelate + UDP-N-acetylmuramoyl-L-alanyl-D-glutamate -> Phosphate + H+ + ADP + UDP-N-acetylmuramoyl-L-alanyl-D-gamma-glutamyl-meso-2-6-diaminopimelate  (cytosol)
   Genes: NOEMGP_01920

Genes: NOEMGP_05075, NOEMGP_15405, NOEMGP_17055, NOEMGP_01920, NOEMGP_18610, NOEMGP_12950, NOEMGP_01925